Histidine metabolism in Bacteroides nordii CL02T12C05
Subsystem of EMBL GEMs Bacteroides nordii CL02T12C05, a genome-scale metabolic model of Bacteroides nordii CL02T12C05. It holds 14 reactions and 13 genes.
The model file names no subsystems; reactions are grouped by the subsystem or pathway that their identifiers have in BiGG, VMH, KEGG or MetaCyc, so a group may be only a fragment of its pathway.

reaction | equation | compartment | EC | gene rule | PMID
N-Formyl-L-glutamate amidohydrolase | H2O + N-Formyl-L-glutamate -> Formate + L-Glutamate + 2 H+ | cytosol | 3.5.1.68 | - | -
Histidinol-phosphate transaminase | L-Glutamate + 3-(Imidazol-4-yl)-2-oxopropyl phosphate -> 2-Oxoglutarate + L-Histidinol phosphate | cytosol | 2.6.1.9 | WP_007484896.1 | -
Histidinol-phosphatase | H2O + L-Histidinol phosphate -> L-Histidinol + Phosphate | cytosol | 3.1.3.15 | K8P02_RS11005 or WP_007487526.1 or WP_044166212.1 | -
Histidinol dehydrogenase | H2O + L-Histidinol + 2 NAD+ -> 3 H+ + L-Histidine + 2 NADH | cytosol | 1.1.1.23 | WP_002561773.1 | -
Histidase r | L-Histidine -> Ammonium + Urocanate | cytosol | 4.3.1.3 | hutH | -
Urocanase | H2O + Urocanate -> 4-Imidazolone-5-propanoate | cytosol | 4.2.1.49 | WP_002558037.1 | -
Imidazolonepropionase | H2O + 4-Imidazolone-5-propanoate -> H+ + N-Formimidoyl-L-glutamate | cytosol | 3.5.2.7 | WP_007487327.1 | -
Phosphoribosylpyrophosphate synthetase | ATP + Alpha-D-Ribose 5-phosphate <-> AMP + H+ + 5-Phospho-alpha-D-ribose 1-diphosphate | cytosol | 2.7.6.1 | WP_085929625.1 | -
ATP phosphoribosyltransferase | ATP + 5-Phospho-alpha-D-ribose 1-diphosphate -> Diphosphate + 1-(5-Phosphoribosyl)-ATP | cytosol | 2.4.2.17 | hisG | -
Phosphoribosyl-ATP pyrophosphatase | H2O + 1-(5-Phosphoribosyl)-ATP -> H+ + Diphosphate + 1-(5-Phosphoribosyl)-AMP | cytosol | 3.6.1.31 | WP_007486788.1 | -
Phosphoribosyl-AMP cyclohydrolase | H2O + 1-(5-Phosphoribosyl)-AMP -> 1-(5-Phosphoribosyl)-5-[(5-phosphoribosylamino)methylideneamino]imidazole-4-carboxamide | cytosol | 3.5.4.19 | WP_007486788.1 | -
1-(5-phosphoribosyl)-5-[(5-phosphoribosylamino)methylideneamino)imidazole-4-carboxamide isomerase | 1-(5-Phosphoribosyl)-5-[(5-phosphoribosylamino)methylideneamino]imidazole-4-carboxamide <-> 5-[(5-phospho-1-deoxyribulos-1-ylamino)methylideneamino]-1-(5-phosphoribosyl)imidazole-4-carboxamide | cytosol | 5.3.1.16 | WP_007486786.1 | -
Imidazole-glycerol-3-phosphate synthase | L-Glutamine + 5-[(5-phospho-1-deoxyribulos-1-ylamino)methylideneamino]-1-(5-phosphoribosyl)imidazole-4-carboxamide -> 5-Amino-1-(5-Phospho-D-ribosyl)imidazole-4-carboxamide + D-erythro-1-(Imidazol-4-yl)glycerol 3-phosphate + L-Glutamate + H+ | cytosol | 4.1.3.- | WP_007486787.1 | -
Imidazoleglycerol-phosphate dehydratase | D-erythro-1-(Imidazol-4-yl)glycerol 3-phosphate -> H2O + 3-(Imidazol-4-yl)-2-oxopropyl phosphate | cytosol | 4.2.1.19 | WP_044166212.1 | -

Genes: hisG, hutH, WP_002561773.1, K8P02_RS11005, WP_007487526.1, WP_044166212.1, WP_007484896.1, WP_007486787.1, WP_007487327.1, WP_007486788.1, WP_007486786.1, WP_085929625.1, WP_002558037.1